Glycerophospholipid metabolism in Streptococcus pneumoniae GA52612
Subsystem of AGORA2 Streptococcus pneumoniae GA52612, a genome-scale metabolic model of Streptococcus pneumoniae GA52612, version 2.01. It holds 123 reactions and 16 genes.

reaction | equation | compartment | EC | gene rule | PMID
AIHPDCOATA: 14-methyl-hexa-decanoyl-ACP[acyl-carrier-protein] transferase | 14-methyl-hexa-decanoyl-ACP + Coenzyme A ⇌ acyl carrier protein + fa12coa,Anteiso-C17:0 CoA Anteisoheptadecanoyl-CoA | cytosol | 2.3.1.180 | CN19_RS04960 | -
2MBCOATA: 2-methylbutanoyl-CoA[acyl-carrier-protein] transferase | 2-methylbutanoyl-CoA(4-) + acyl carrier protein ⇌ 2-methylbutanoyl-ACP,2-methylbutyryl-ACP + Coenzyme A | cytosol | 2.3.1.180 | CN19_RS04960 | -
AIPDCOATA: 12-methyl-tetra-decanoyl-ACP[acyl-carrier-protein] transferase | 12-methyl-tetra-decanoyl-ACP + Coenzyme A ⇌ acyl carrier protein + fa4coa,Anteiso-C15:0 CoA Anteisopentadecanoyl-CoA | cytosol | 2.3.1.180 | CN19_RS04960 | -
IBCOATA: 2-methylpropionyl-CoA[acyl-carrier-protein] transferase | acyl carrier protein + isobutyryl-CoA(4-) ⇌ 2-methylpropionyl-ACP,isobutyryl-ACP + Coenzyme A | cytosol | 2.3.1.180 | CN19_RS04960 | -
IHDCOATA: 14-methyl-pentadecanoyl-ACP[acyl-carrier-protein] transferase | 14-methyl-pentadecanoyl-ACP + Coenzyme A ⇌ acyl carrier protein + fa6coa,Iso-C16:0 CoA Isohexadecanoyl-CoA | cytosol | 2.3.1.180 | CN19_RS04960 | -
IHPDCOATA: 15-methyl-hexa-decanoyl-ACP[acyl-carrier-protein] transferase | 15-methyl-hexa-decanoyl-ACP + Coenzyme A ⇌ acyl carrier protein + fa11coa, Iso-C17:0 CoA Isoheptadecanoyl-CoA | cytosol | 2.3.1.180 | CN19_RS04960 | -
IPDCOATA: 13-methyl-tetra-decanoyl-ACP[acyl-carrier-protein] transferase | 13-methyl-tetra-decanoyl-ACP + Coenzyme A ⇌ acyl carrier protein + fa3coa,Iso-C15:0 CoA Isopentadecanoyl-CoA | cytosol | 2.3.1.180 | CN19_RS04960 | -
ITDCOATA: 12-methyl-tridecanoyl-ACP[acyl-carrier-protein] transferase | 12-methyl-tridecanoyl-ACP + Coenzyme A ⇌ acyl carrier protein + fa1coa,Iso-C14:0 CoA Isotetradecanoyl-CoA | cytosol | 2.3.1.180 | CN19_RS04960 | -
IVCOATA: 3-methylbutanoyl-CoA[acyl-carrier-protein] transferase | acyl carrier protein + Isovaleryl-CoA ⇌ 3-methylbutanoyl-ACP,isovaleryl-ACP + Coenzyme A | cytosol | 2.3.1.180 | CN19_RS04960 | -
PMTCOATA: hexadecanoyl-ACP[acyl-carrier-protein] transferase | Coenzyme A + Palmitoyl-ACP (n-C16:0ACP) ⇌ acyl carrier protein + Palmitoyl-CoA (n-C16:0CoA) | cytosol | 2.3.1.180 | CN19_RS04960 | -
STCOATA: stearyl-ACP[acyl-carrier-protein] transferase | Coenzyme A + Octadecanoyl-ACP (n-C18:0ACP) ⇌ acyl carrier protein + Stearoyl-CoA (n-C18:0CoA) | cytosol | 2.3.1.180 | CN19_RS04960 | -
TDCOATA: tetradecanoyl-ACP[acyl-carrier-protein] transferase | Coenzyme A + Myristoyl-ACP (n-C14:0ACP) ⇌ acyl carrier protein + Tetradecanoyl-CoA (n-C14:0CoA) | cytosol | 2.3.1.180 | CN19_RS04960 | -
ACOAAGPAT140: myristoyl-1-acylglycerol-3-phosphate O-acyltransferase | 1-tetradecanoyl-sn-glycerol 3-phosphate + Tetradecanoyl-CoA (n-C14:0CoA) → Coenzyme A + 1,2-ditetradecanoyl-sn-glycerol 3-phosphate | cytosol | 2.3.1.51 | CN19_RS09645 | -
DASYN140: CDP-diacylglycerol synthetase (n-C14:0) | CTP + proton + 1,2-ditetradecanoyl-sn-glycerol 3-phosphate → CDP-1,2-ditetradecanoylglycerol + Diphosphate | cytosol | 2.7.7.41 | CN19_RS04365 | -
PGSA140: Phosphatidylglycerol synthase (n-C14:0) | CDP-1,2-ditetradecanoylglycerol + Glycerol 3-phosphate → CMP + proton + Phosphatidylglycerophosphate (ditetradecanoyl, n-C14:0) | cytosol | 2.7.8.5 | CN19_RS13405 | -
PGPP140: phosphatidylglycerol phosphate phosphatase (n-C14:0) | Water + Phosphatidylglycerophosphate (ditetradecanoyl, n-C14:0) → Phosphatidylglycerol (ditetradecanoyl, n-C14:0) + hydrogenphosphate | cytosol | 3.1.3.27 | CN19_RS11055 | -
CLPNS140: myristoyl-cardiolipin synthase | 2 Phosphatidylglycerol (ditetradecanoyl, n-C14:0) ⇌ cardiolipin (tetratetradecanoyl, n-C14:0) + Glycerol | cytosol | 2.7.8.- | CN19_RS04065 | -
CLPNS160: palmitoyl-cardiolipin synthase | 2 Phosphatidylglycerol (dihexadecanoyl, n-C16:0) ⇌ cardiolipin (tetrahexadecanoyl, n-C16:0) + Glycerol | cytosol | 2.7.8.- | CN19_RS04065 | -
CLPNS180: stearoyl-cardiolipin synthase | 2 Phosphatidylglycerol (dioctadecanoyl, n-C18:0) ⇌ cardiolipin (tetraoctadecanoyl, n-C18:0) + Glycerol | cytosol | 2.7.8.- | CN19_RS04065 | -
CLPNSAI15: anteisopentadecanoyl-cardiolipin synthase | 2 Phosphatidylglycerol (12-methyl-tetradecanoyl, anteiso-C15) ⇌ cardiolipin (12-methyl-tetradecanoyl, anteiso-C15) + Glycerol | cytosol | 2.7.8.- | CN19_RS04065 | -
CLPNSAI17: anteisoheptadecanoyl-cardiolipin synthase | 2 Phosphatidylglycerol (14-methyl-hexadecanoyl, anteiso-C17) ⇌ cardiolipin (14-methyl-hexadecanoyl, anteiso-C17) + Glycerol | cytosol | 2.7.8.- | CN19_RS04065 | -
CLPNSI14: isotetradecanoyl-cardiolipin synthase | 2 Phosphatidylglycerol (12-methyltridecanoyl, iso-C14) ⇌ cardiolipin (12-methyl-tridecanoyl, iso-C14) + Glycerol | cytosol | 2.7.8.- | CN19_RS04065 | -
CLPNSI15: isopentadecanoyl-cardiolipin synthase | 2 Phosphatidylglycerol (13-methyltetradecanoyl, iso-C15) ⇌ cardiolipin (13-methyl-tetradecanoyl, iso-C15) + Glycerol | cytosol | 2.7.8.- | CN19_RS04065 | -
CLPNSI16: isohexadecanoyl-cardiolipin synthase | 2 Phosphatidylglycerol (14-methylpentadecanoyl, iso-C16) ⇌ cardiolipin (14-methyl-pentadecanoyl, iso-C16) + Glycerol | cytosol | 2.7.8.- | CN19_RS04065 | -
CLPNSI17: isoheptadecanoyl-cardiolipin synthase | 2 Phosphatidylglycerol (15-methyl-hexadecanoyl, iso-C17) ⇌ cardiolipin (15-methyl-hexadecanoyl, iso-C17) + Glycerol | cytosol | 2.7.8.- | CN19_RS04065 | -
GLYCDx: Glycerol dehydrogenase | Glycerol + Nicotinamide adenine dinucleotide → glycerone + proton + Nicotinamide adenine dinucleotide - reduced | cytosol | 1.1.1.6 | CN19_RS04330 | -
GLYK: Glycerol Kinase | ATP + Glycerol → ADP + Glycerol 3-phosphate + proton | cytosol | 2.7.1.30 | CN19_RS13215 | -
G3PAT120: glycerol-3-phosphate acyltransferase (C12:0) | Dodecanoyl-ACP (n-C12:0ACP) + Glycerol 3-phosphate → 1-acyl-sn-glycerol 3-phosphate(2-) + acyl carrier protein | cytosol | 2.3.1.15 | CN19_RS03305 and CN19_RS06830 | -
AGPAT120: 1-tetradecanoyl-sn-glycerol 3-phosphate O-acyltransferase (n-C12:0) | 1-acyl-sn-glycerol 3-phosphate(2-) + Dodecanoyl-ACP (n-C12:0ACP) → acyl carrier protein + 1,2-didodecanoyl-sn-glycerol 3-phosphate | cytosol | 2.3.1.51 | CN19_RS09645 | -
DASYN120: CDP-diacylglycerol synthetase (n-C12:0) | CTP + proton + 1,2-didodecanoyl-sn-glycerol 3-phosphate → CDP-1,2-didodecanoylglycerol + Diphosphate | cytosol | 2.7.7.41 | CN19_RS04365 | -
PGSA120: Phosphatidylglycerol synthase (n-C12:0) | CDP-1,2-didodecanoylglycerol + Glycerol 3-phosphate → CMP + proton + Phosphatidylglycerophosphate (didodecanoyl, n-C12:0) | cytosol | 2.7.8.5 | CN19_RS13405 | -
PGPP120: phosphatidylglycerol phosphate phosphatase (n-C14:0) | Water + Phosphatidylglycerophosphate (didodecanoyl, n-C12:0) → Phosphatidylglycerol (didodecanoyl, n-C12:0) + hydrogenphosphate | cytosol | 3.1.3.27 | CN19_RS11055 | -
G3PAT140: glycerol-3-phosphate acyltransferase (C14:0) | Glycerol 3-phosphate + Myristoyl-ACP (n-C14:0ACP) → 1-tetradecanoyl-sn-glycerol 3-phosphate + acyl carrier protein | cytosol | 2.3.1.15 | CN19_RS06830 and CN19_RS03305 | -
AGPAT140: 1-tetradecanoyl-sn-glycerol 3-phosphate O-acyltransferase (n-C14:0) | 1-tetradecanoyl-sn-glycerol 3-phosphate + Myristoyl-ACP (n-C14:0ACP) → acyl carrier protein + 1,2-ditetradecanoyl-sn-glycerol 3-phosphate | cytosol | 2.3.1.51 | CN19_RS09645 | -
G3PAT141: glycerol-3-phosphate acyltransferase (C14:1) | Glycerol 3-phosphate + cis-tetradec-7-enoyl-[acyl-carrier protein] (n-C14:1) → 1-tetradec-7-enoyl-sn-glycerol 3-phosphate + acyl carrier protein | cytosol | 2.3.1.15 | CN19_RS06830 and CN19_RS03305 | -
AGPAT141: 1-tetradec-7-enoyl-sn-glycerol 3-phosphate O-acyltransferase (n-C14:1) | 1-tetradec-7-enoyl-sn-glycerol 3-phosphate + cis-tetradec-7-enoyl-[acyl-carrier protein] (n-C14:1) → acyl carrier protein + 1,2-ditetradec-7-enoyl-sn-glycerol 3-phosphate | cytosol | 2.3.1.51 | CN19_RS09645 | -
DASYN141: CDP-diacylglycerol synthetase (n-C14:1) | CTP + proton + 1,2-ditetradec-7-enoyl-sn-glycerol 3-phosphate → CDP-1,2-ditetradec-7-enoylglycerol + Diphosphate | cytosol | 2.7.7.41 | CN19_RS04365 | -
PGSA141: Phosphatidylglycerol synthase (n-C14:1) | CDP-1,2-ditetradec-7-enoylglycerol + Glycerol 3-phosphate → CMP + proton + Phosphatidylglycerophosphate (ditetradec-7-enoyl, n-C14:1) | cytosol | 2.7.8.5 | CN19_RS13405 | -
PGPP141: phosphatidylglycerol phosphate phosphatase (n-C14:1) | Water + Phosphatidylglycerophosphate (ditetradec-7-enoyl, n-C14:1) → Phosphatidylglycerol (ditetradec-7-enoyl, n-C14:1) + hydrogenphosphate | cytosol | 3.1.3.27 | CN19_RS11055 | -
G3PAT160: glycerol-3-phosphate acyltransferase (C16:0) | Glycerol 3-phosphate + Palmitoyl-ACP (n-C16:0ACP) → 1-hexadecanoyl-sn-glycerol 3-phosphate + acyl carrier protein | cytosol | 2.3.1.15 | CN19_RS03305 and CN19_RS06830 | -
ACOAAGPAT160: palmitoyl-1-acylglycerol-3-phosphate O-acyltransferase | 1-hexadecanoyl-sn-glycerol 3-phosphate + Palmitoyl-CoA (n-C16:0CoA) → Coenzyme A + 1,2-dihexadecanoyl-sn-glycerol 3-phosphate | cytosol | 2.3.1.51 | CN19_RS09645 | -
DASYN160: CDP-diacylglycerol synthetase (n-C16:0) | CTP + proton + 1,2-dihexadecanoyl-sn-glycerol 3-phosphate → CDP-1,2-dihexadecanoylglycerol + Diphosphate | cytosol | 2.7.7.41 | CN19_RS04365 | -
PGSA160: Phosphatidylglycerol synthase (n-C16:0) | CDP-1,2-dihexadecanoylglycerol + Glycerol 3-phosphate → CMP + proton + Phosphatidylglycerophosphate (dihexadecanoyl, n-C16:0) | cytosol | 2.7.8.5 | CN19_RS13405 | -
PGPP160: phosphatidylglycerol phosphate phosphatase (n-C16:0) | Water + Phosphatidylglycerophosphate (dihexadecanoyl, n-C16:0) → Phosphatidylglycerol (dihexadecanoyl, n-C16:0) + hydrogenphosphate | cytosol | 3.1.3.27 | CN19_RS11055 | -
AGPAT160: 1-hexadecanoyl-sn-glycerol 3-phosphate O-acyltransferase (n-C16:0) | 1-hexadecanoyl-sn-glycerol 3-phosphate + Palmitoyl-ACP (n-C16:0ACP) → acyl carrier protein + 1,2-dihexadecanoyl-sn-glycerol 3-phosphate | cytosol | 2.3.1.51 | CN19_RS09645 | -
G3PAT161: glycerol-3-phosphate acyltransferase (C16:1) | Glycerol 3-phosphate + cis-hexadec-9-enoyl-[acyl-carrier protein] (n-C16:1) → 1-hexadec-9-enoyl-sn-glycerol 3-phosphate + acyl carrier protein | cytosol | 2.3.1.15 | CN19_RS06830 and CN19_RS03305 | -
AGPAT161: 1-hexadec-7-enoyl-sn-glycerol 3-phosphate O-acyltransferase (n-C16:1) | 1-hexadec-9-enoyl-sn-glycerol 3-phosphate + cis-hexadec-9-enoyl-[acyl-carrier protein] (n-C16:1) → acyl carrier protein + 1,2-dihexadec-9-enoyl-sn-glycerol 3-phosphate | cytosol | 2.3.1.51 | CN19_RS09645 | -
DASYN161: CDP-diacylglycerol synthetase (n-C16:1) | CTP + proton + 1,2-dihexadec-9-enoyl-sn-glycerol 3-phosphate → CDP-1,2-dihexadec-9-enoylglycerol + Diphosphate | cytosol | 2.7.7.41 | CN19_RS04365 | -
PGSA161: Phosphatidylglycerol synthase (n-C16:1) | CDP-1,2-dihexadec-9-enoylglycerol + Glycerol 3-phosphate → CMP + proton + Phosphatidylglycerophosphate (dihexadec-9-enoyl, n-C16:1) | cytosol | 2.7.8.5 | CN19_RS13405 | -
PGPP161: phosphatidylglycerol phosphate phosphatase (n-C16:1) | Water + Phosphatidylglycerophosphate (dihexadec-9-enoyl, n-C16:1) → Phosphatidylglycerol (dihexadec-9-enoyl, n-C16:1) + hydrogenphosphate | cytosol | 3.1.3.27 | CN19_RS11055 | -
G3PAT180: glycerol-3-phosphate acyltransferase (C18:0) | Glycerol 3-phosphate + Octadecanoyl-ACP (n-C18:0ACP) → 1-octadecanoyl-sn-glycerol 3-phosphate + acyl carrier protein | cytosol | 2.3.1.15 | CN19_RS03305 and CN19_RS06830 | -
ACOAAGPAT180: stearoyl-1-acylglycerol-3-phosphate O-acyltransferase | 1-octadecanoyl-sn-glycerol 3-phosphate + Stearoyl-CoA (n-C18:0CoA) → Coenzyme A + 1,2-dioctadecanoyl-sn-glycerol 3-phosphate | cytosol | 2.3.1.51 | CN19_RS09645 | -
DASYN180: CDP-diacylglycerol synthetase (n-C18:0) | CTP + proton + 1,2-dioctadecanoyl-sn-glycerol 3-phosphate → CDP-1,2-dioctadecanoylglycerol + Diphosphate | cytosol | 2.7.7.41 | CN19_RS04365 | -
PGSA180: Phosphatidylglycerol synthase (n-C18:0) | CDP-1,2-dioctadecanoylglycerol + Glycerol 3-phosphate → CMP + proton + Phosphatidylglycerophosphate (dioctadecanoyl, n-C18:0) | cytosol | 2.7.8.5 | CN19_RS13405 | -
PGPP180: phosphatidylglycerol phosphate phosphatase (n-C18:0) | Water + Phosphatidylglycerophosphate (dioctadecanoyl, n-C18:0) → Phosphatidylglycerol (dioctadecanoyl, n-C18:0) + hydrogenphosphate | cytosol | 3.1.3.27 | CN19_RS11055 | -
PSSA180: Phosphatidylserine syntase (n-C18:0) | CDP-1,2-dioctadecanoylglycerol + L-serine → CMP + proton + phosphatidylserine (dioctadecanoyl, n-C18:0) | cytosol | 2.7.8.8 | - | -
PSD180: Phosphatidylserine decarboxylase (n-C18:0) | proton + phosphatidylserine (dioctadecanoyl, n-C18:0) → Carbon dioxide + phosphatidylethanolamine (dioctadecanoyl, n-C18:0) | cytosol | 4.1.1.65 | - | -
PAPA180: Phosphatidate phosphatase (n-C18:0) | Water + 1,2-dioctadecanoyl-sn-glycerol 3-phosphate → 1,2-Diacyl-sn-glycerol (dioctadecanoyl, n-C18:0) + hydrogenphosphate | cytosol | 3.1.3.4 | - | -
DAGK180: diacylglycerol kinase (n-C18:0) | 1,2-Diacyl-sn-glycerol (dioctadecanoyl, n-C18:0) + ATP → ADP + proton + 1,2-dioctadecanoyl-sn-glycerol 3-phosphate | cytosol | 2.7.1.107 | CN19_RS07400 | -
AGPAT180: 1-octadecanoyl-sn-glycerol 3-phosphate O-acyltransferase (n-C18:0) | 1-octadecanoyl-sn-glycerol 3-phosphate + Octadecanoyl-ACP (n-C18:0ACP) → acyl carrier protein + 1,2-dioctadecanoyl-sn-glycerol 3-phosphate | cytosol | 2.3.1.51 | CN19_RS09645 | -
G3PAT181: glycerol-3-phosphate acyltransferase (C18:1) | Glycerol 3-phosphate + cis-octadec-11-enoyl-[acyl-carrier protein] (n-C18:1) → 1-octadec-11-enoyl-sn-glycerol 3-phosphate + acyl carrier protein | cytosol | 2.3.1.15 | CN19_RS06830 and CN19_RS03305 | -
AGPAT181: 1-octadec-7-enoyl-sn-glycerol 3-phosphate O-acyltransferase (n-C18:1) | 1-octadec-11-enoyl-sn-glycerol 3-phosphate + cis-octadec-11-enoyl-[acyl-carrier protein] (n-C18:1) → acyl carrier protein + 1,2-dioctadec-11-enoyl-sn-glycerol 3-phosphate | cytosol | 2.3.1.51 | CN19_RS09645 | -
DASYN181: CDP-diacylglycerol synthetase (n-C18:1) | CTP + proton + 1,2-dioctadec-11-enoyl-sn-glycerol 3-phosphate → CDP-1,2-dioctadec-11-enoylglycerol + Diphosphate | cytosol | 2.7.7.41 | CN19_RS04365 | -
PGSA181: Phosphatidylglycerol synthase (n-C18:1) | CDP-1,2-dioctadec-11-enoylglycerol + Glycerol 3-phosphate → CMP + proton + Phosphatidylglycerophosphate (dioctadec-11-enoyl, n-C18:1) | cytosol | 2.7.8.5 | CN19_RS13405 | -
PGPP181: phosphatidylglycerol phosphate phosphatase (n-C18:1) | Water + Phosphatidylglycerophosphate (dioctadec-11-enoyl, n-C18:1) → Phosphatidylglycerol (dioctadec-11-enoyl, n-C18:1) + hydrogenphosphate | cytosol | 3.1.3.27 | CN19_RS11055 | -
G3PATAI15: anteisopentadecanoyl-glycerol-3-phosphate O-acyltransferase | fa4coa,Anteiso-C15:0 CoA Anteisopentadecanoyl-CoA + Glycerol 3-phosphate + proton → 1-anteisopentadecanoyl-sn-glycerol 3-phosphate (12-methyl-tetradecanoyl, anteiso-C15) + Coenzyme A | cytosol | 2.3.1.15 | CN19_RS06830 and CN19_RS03305 | -
ACOAAGPATAI15: anteisopentadecanoyl-1-acylglycerol-3-phosphate O-acyltransferase | 1-anteisopentadecanoyl-sn-glycerol 3-phosphate (12-methyl-tetradecanoyl, anteiso-C15) + fa4coa,Anteiso-C15:0 CoA Anteisopentadecanoyl-CoA → Coenzyme A + proton + 1,2-dianteisopentadecanoyl-sn-glycerol 3-phosphate (12-methyl-tetradecanoyl, anteiso-C15) | cytosol | 2.3.1.51 | CN19_RS09645 | -
DASYNAI15: anteisopentadecanoyl-phosphatidate cytidylyltransferase | CTP + proton + 1,2-dianteisopentadecanoyl-sn-glycerol 3-phosphate (12-methyl-tetradecanoyl, anteiso-C15) → CDP-1,2-dianteisopentadecanoylglycerol (12-methyl-tetradecanoyl, anteiso-C15) + Diphosphate | cytosol | 2.7.7.41 | CN19_RS04365 | -
PGSAAI15: anteisopentadecanoyl-CDPdiacylglycerolsn-glycerol-3-phosphate 3-phosphatidyltransferase | CDP-1,2-dianteisopentadecanoylglycerol (12-methyl-tetradecanoyl, anteiso-C15) + Glycerol 3-phosphate → CMP + proton + Phosphatidylglycerophosphate (12-methyl-tetradecanoyl, anteiso-C15) | cytosol | 2.7.8.5 | CN19_RS13405 | -
PGPPAI15: anteisopentadecanoyl-Phosphatidylglycerophosphate phosphohydrolase | Water + Phosphatidylglycerophosphate (12-methyl-tetradecanoyl, anteiso-C15) → Phosphatidylglycerol (12-methyl-tetradecanoyl, anteiso-C15) + hydrogenphosphate | cytosol | 3.1.3.27 | CN19_RS11055 | -
G3PATAI17: anteisoheptadecanoyl-glycerol-3-phosphate O-acyltransferase | fa12coa,Anteiso-C17:0 CoA Anteisoheptadecanoyl-CoA + Glycerol 3-phosphate → 1-anteisoheptadecanoyl-sn-glycerol 3-phosphate (14-methyl-hexadecanoyl, anteiso-C17) + Coenzyme A | cytosol | 2.3.1.15 | CN19_RS03305 and CN19_RS06830 | -
ACOAAGPATAI17: anteisoheptadecanoyl-1-acylglycerol-3-phosphate O-acyltransferase | 1-anteisoheptadecanoyl-sn-glycerol 3-phosphate (14-methyl-hexadecanoyl, anteiso-C17) + fa12coa,Anteiso-C17:0 CoA Anteisoheptadecanoyl-CoA → Coenzyme A + 1,2-dianteisoheptadecanoyl-sn-glycerol 3-phosphate (14-methyl-hexadecanoyl, anteiso-C17) | cytosol | 2.3.1.51 | CN19_RS09645 | -
DASYNAI17: anteisoheptadecanoyl-phosphatidate cytidylyltransferase | CTP + proton + 1,2-dianteisoheptadecanoyl-sn-glycerol 3-phosphate (14-methyl-hexadecanoyl, anteiso-C17) → CDP-1,2-dianteisoheptadecanoylglycerol (14-methyl-hexadecanoyl, anteiso-C17) + Diphosphate | cytosol | 2.7.7.41 | CN19_RS04365 | -
PGSAAI17: anteisoheptadecanoyl-CDPdiacylglycerolsn-glycerol-3-phosphate 3-phosphatidyltransferase | CDP-1,2-dianteisoheptadecanoylglycerol (14-methyl-hexadecanoyl, anteiso-C17) + Glycerol 3-phosphate → CMP + proton + Phosphatidylglycerophosphate (14-methyl-hexadecanoyl, anteiso-C17) | cytosol | 2.7.8.5 | CN19_RS13405 | -
PGPPAI17: anteisoheptadecanoyl-Phosphatidylglycerophosphate phosphohydrolase | Water + Phosphatidylglycerophosphate (14-methyl-hexadecanoyl, anteiso-C17) → Phosphatidylglycerol (14-methyl-hexadecanoyl, anteiso-C17) + hydrogenphosphate | cytosol | 3.1.3.27 | CN19_RS11055 | -
PSSAAI17: anteisoheptadecanoyl-CDPdiacylglycerol-serine O-phosphatidyltransferase | CDP-1,2-dianteisoheptadecanoylglycerol (14-methyl-hexadecanoyl, anteiso-C17) + L-serine → CMP + proton + Phosphatidylserine (14-methyl-hexadecanoyl, anteiso-C17) | cytosol | 2.7.8.8 | - | -
PSDAI17: anteisoheptadecanoyl-phosphatidylserine decarboxylase | proton + Phosphatidylserine (14-methyl-hexadecanoyl, anteiso-C17) → Carbon dioxide + Phosphatidylethanolamine (14-methyl-hexadecanoyl, anteiso-C17) | cytosol | 4.1.1.65 | - | -
PAAI17P: anteisoheptadecanoyl-phosphatidic acid phosphatase | Water + 1,2-dianteisoheptadecanoyl-sn-glycerol 3-phosphate (14-methyl-hexadecanoyl, anteiso-C17) → 1,2-Dianteisoheptadecanoyl-sn-glycerol + hydrogenphosphate | cytosol | 3.1.3.4 | - | -
AIHDUDPMG: anteisoheptadecanoyl-UDP-glucosyltransferase (monoglucosyl) | 1,2-Dianteisoheptadecanoyl-sn-glycerol + UDPglucose ⇌ proton + Monoglucosyl-1,2 dianteisoheptadecanoylglycerol + UDP | cytosol | - | - | -
AIHDUPDG: anteisoheptadecanoyl-UDP-glucosyltransferase (diglucosyl) | Monoglucosyl-1,2 dianteisoheptadecanoylglycerol + UDPglucose ⇌ Diglucosyl-1,2 dianteisoheptadecanoylglycerol + proton + UDP | cytosol | - | - | -
IAHDGK: anteisoheptadecanoyl-Diacylglycerol kinase | 1,2-Dianteisoheptadecanoyl-sn-glycerol + ATP → ADP + proton + 1,2-dianteisoheptadecanoyl-sn-glycerol 3-phosphate (14-methyl-hexadecanoyl, anteiso-C17) | cytosol | 2.7.1.107 | CN19_RS07400 | -
G3PATI14: isotetradecanoyl-glycerol-3-phosphate O-acyltransferase | Glycerol 3-phosphate + proton + fa1coa,Iso-C14:0 CoA Isotetradecanoyl-CoA → 1-isotetradecanoyl-sn-glycerol 3-phosphate (12-methyl-tridecanoyl, iso-C14) + Coenzyme A | cytosol | 2.3.1.15 | CN19_RS03305 and CN19_RS06830 | -
ACOAAGPATI14: isotetradecanoyl-1-acylglycerol-3-phosphate O-acyltransferase | 1-isotetradecanoyl-sn-glycerol 3-phosphate (12-methyl-tridecanoyl, iso-C14) + fa1coa,Iso-C14:0 CoA Isotetradecanoyl-CoA → Coenzyme A + proton + 1,2-diisotetradecanoyl-sn-glycerol 3-phosphate (12-methyl-tridecanoyl, iso-C14) | cytosol | 2.3.1.51 | CN19_RS09645 | -
DASYNI14: isotetradecanoyl-phosphatidate cytidylyltransferase | CTP + proton + 1,2-diisotetradecanoyl-sn-glycerol 3-phosphate (12-methyl-tridecanoyl, iso-C14) → CDP-1,2-diisotetradecanoylglycerol (12-methyl-tridecanoyl, iso-C14) + Diphosphate | cytosol | 2.7.7.41 | CN19_RS04365 | -
PGSAI14: isotetradecanoyl-CDPdiacylglycerolsn-glycerol-3-phosphate 3-phosphatidyltransferase | CDP-1,2-diisotetradecanoylglycerol (12-methyl-tridecanoyl, iso-C14) + Glycerol 3-phosphate → CMP + proton + Phosphatidylglycerophosphate (12-methyltridecanoyl, iso-C14) | cytosol | 2.7.8.5 | CN19_RS13405 | -
PGPPI14: isotetradecanoyl-Phosphatidylglycerophosphate phosphohydrolase | Water + Phosphatidylglycerophosphate (12-methyltridecanoyl, iso-C14) → Phosphatidylglycerol (12-methyltridecanoyl, iso-C14) + hydrogenphosphate | cytosol | 3.1.3.27 | CN19_RS11055 | -
G3PATI15: isopentadecanoyl-glycerol-3-phosphate O-acyltransferase | Glycerol 3-phosphate + proton + fa3coa,Iso-C15:0 CoA Isopentadecanoyl-CoA → 1-isopentadecanoyl-sn-glycerol 3-phosphate (13-methyl-tetradecanoyl, iso-C15) + Coenzyme A | cytosol | 2.3.1.15 | CN19_RS06830 and CN19_RS03305 | -
ACOAAGPATI15: isopentadecanoyl-1-acylglycerol-3-phosphate O-acyltransferase | 1-isopentadecanoyl-sn-glycerol 3-phosphate (13-methyl-tetradecanoyl, iso-C15) + fa3coa,Iso-C15:0 CoA Isopentadecanoyl-CoA → Coenzyme A + proton + 1,2-diisopentadecanoyl-sn-glycerol 3-phosphate (13-methyl-tetradecanoyl, iso-C15) | cytosol | 2.3.1.51 | CN19_RS09645 | -
DASYNI15: isopentadecanoyl-phosphatidate cytidylyltransferase | CTP + proton + 1,2-diisopentadecanoyl-sn-glycerol 3-phosphate (13-methyl-tetradecanoyl, iso-C15) → CDP-1,2-diisopentadecanoylglycerol (13-methyl-tetradecanoyl, iso-C15) + Diphosphate | cytosol | 2.7.7.41 | CN19_RS04365 | -
PGSAI15: isopentadecanoyl-CDPdiacylglycerolsn-glycerol-3-phosphate 3-phosphatidyltransferase | CDP-1,2-diisopentadecanoylglycerol (13-methyl-tetradecanoyl, iso-C15) + Glycerol 3-phosphate → CMP + proton + Phosphatidylglycerophosphate (13-methyltetradecanoyl, iso-C15) | cytosol | 2.7.8.5 | CN19_RS13405 | -
PGPPI15: isopentadecanoyl-Phosphatidylglycerophosphate phosphohydrolase | Water + Phosphatidylglycerophosphate (13-methyltetradecanoyl, iso-C15) → Phosphatidylglycerol (13-methyltetradecanoyl, iso-C15) + hydrogenphosphate | cytosol | 3.1.3.27 | CN19_RS11055 | -
G3PATI16: isohexadecanoyl-glycerol-3-phosphate O-acyltransferase | Glycerol 3-phosphate + proton + fa6coa,Iso-C16:0 CoA Isohexadecanoyl-CoA → 1-isohexadecanoyl-sn-glycerol 3-phosphate (14-methyl-pentadecanoyl, iso-C16) + Coenzyme A | cytosol | 2.3.1.15 | CN19_RS03305 and CN19_RS06830 | -
ACOAAGPATI16: isohexadecanoyl-1-acylglycerol-3-phosphate O-acyltransferase | 1-isohexadecanoyl-sn-glycerol 3-phosphate (14-methyl-pentadecanoyl, iso-C16) + fa6coa,Iso-C16:0 CoA Isohexadecanoyl-CoA → Coenzyme A + proton + 1,2-diisohexadecanoyl-sn-glycerol 3-phosphate (14-methyl-pentadecanoyl, iso-C16) | cytosol | 2.3.1.51 | CN19_RS09645 | -
DASYNI16: isohexadecanoyl-phosphatidate cytidylyltransferase | CTP + proton + 1,2-diisohexadecanoyl-sn-glycerol 3-phosphate (14-methyl-pentadecanoyl, iso-C16) → CDP-1,2-diisohexadecanoylglycerol (14-methyl-pentadecanoyl, iso-C16) + Diphosphate | cytosol | 2.7.7.41 | CN19_RS04365 | -
PGSAI16: isohexadecanoyl-CDPdiacylglycerolsn-glycerol-3-phosphate 3-phosphatidyltransferase | CDP-1,2-diisohexadecanoylglycerol (14-methyl-pentadecanoyl, iso-C16) + Glycerol 3-phosphate → CMP + proton + Phosphatidylglycerophosphate (14-methylpentadecanoyl, iso-C16) | cytosol | 2.7.8.5 | CN19_RS13405 | -
PGPPI16: isohexadecanoyl-Phosphatidylglycerophosphate phosphohydrolase | Water + Phosphatidylglycerophosphate (14-methylpentadecanoyl, iso-C16) → Phosphatidylglycerol (14-methylpentadecanoyl, iso-C16) + hydrogenphosphate | cytosol | 3.1.3.27 | CN19_RS11055 | -
G3PATI17: isoheptadecanoyl-glycerol-3-phosphate O-acyltransferase | Glycerol 3-phosphate + fa11coa, Iso-C17:0 CoA Isoheptadecanoyl-CoA → 1-isoheptadecanoyl-sn-glycerol 3-phosphate (15-methyl-hexadecanoyl, iso-C17) + Coenzyme A | cytosol | 2.3.1.15 | CN19_RS06830 and CN19_RS03305 | -
ACOAAGPATI17: isoheptadecanoyl-1-acylglycerol-3-phosphate O-acyltransferase | 1-isoheptadecanoyl-sn-glycerol 3-phosphate (15-methyl-hexadecanoyl, iso-C17) + fa11coa, Iso-C17:0 CoA Isoheptadecanoyl-CoA → Coenzyme A + 1,2-diisoheptadecanoyl-sn-glycerol 3-phosphate (15-methyl-hexadecanoyl, iso-C17) | cytosol | 2.3.1.51 | CN19_RS09645 | -
DASYNI17: isoheptadecanoyl-phosphatidate cytidylyltransferase | CTP + proton + 1,2-diisoheptadecanoyl-sn-glycerol 3-phosphate (15-methyl-hexadecanoyl, iso-C17) → CDP-1,2-diisoheptadecanoylglycerol (15-methyl-hexadecanoyl, iso-C17) + Diphosphate | cytosol | 2.7.7.41 | CN19_RS04365 | -
PGSAI17: isoheptadecanoyl-CDPdiacylglycerolsn-glycerol-3-phosphate 3-phosphatidyltransferase | CDP-1,2-diisoheptadecanoylglycerol (15-methyl-hexadecanoyl, iso-C17) + Glycerol 3-phosphate → CMP + proton + Phosphatidylglycerophosphate (15-methyl-hexadecanoyl, iso-C17) | cytosol | 2.7.8.5 | CN19_RS13405 | -
PGPPI17: isoheptadecanoyl-Phosphatidylglycerophosphate phosphohydrolase | Water + Phosphatidylglycerophosphate (15-methyl-hexadecanoyl, iso-C17) → Phosphatidylglycerol (15-methyl-hexadecanoyl, iso-C17) + hydrogenphosphate | cytosol | 3.1.3.27 | CN19_RS11055 | -
PSSAI17: isoheptadecanoyl-CDPdiacylglycerol-serine O-phosphatidyltransferase | CDP-1,2-diisoheptadecanoylglycerol (15-methyl-hexadecanoyl, iso-C17) + L-serine → CMP + proton + Phosphatidylserine (15-methyl-hexadecanoyl, iso-C17) | cytosol | 2.7.8.8 | - | -
PSDI17: isoheptadecanoyl-phosphatidylserine decarboxylase | proton + Phosphatidylserine (15-methyl-hexadecanoyl, iso-C17) → Carbon dioxide + Phosphatidylethanolamine (15-methyl-hexadecanoyl, iso-C17) | cytosol | 4.1.1.65 | - | -
PAI17P: isoheptadecanoyl-phosphatidic acid phosphatase | Water + 1,2-diisoheptadecanoyl-sn-glycerol 3-phosphate (15-methyl-hexadecanoyl, iso-C17) → 1,2-Diisoheptadecanoyl-sn-glycerol + hydrogenphosphate | cytosol | 3.1.3.4 | - | -
IHDGK: isoheptadecanoyl-Diacylglycerol kinase | 1,2-Diisoheptadecanoyl-sn-glycerol + ATP → ADP + proton + 1,2-diisoheptadecanoyl-sn-glycerol 3-phosphate (15-methyl-hexadecanoyl, iso-C17) | cytosol | 2.7.1.107 | CN19_RS07400 | -
G3PCT: glycerol-3-phosphate cytidylyltransferase | CTP + Glycerol 3-phosphate + proton → CDPglycerol + Diphosphate | cytosol | 2.7.7.39 | - | -
G3PD1: Glycerol-3-Phosphate Dehydrogenase (NAD) | Glycerol 3-phosphate + Nicotinamide adenine dinucleotide ⇌ Dihydroxyacetone phosphate + proton + Nicotinamide adenine dinucleotide - reduced | cytosol | 1.1.1.94 | CN19_RS12785 | -
G3PD2: glycerol-3-phosphate dehydrogenase (NADP) | Glycerol 3-phosphate + Nicotinamide adenine dinucleotide phosphate → Dihydroxyacetone phosphate + proton + Nicotinamide adenine dinucleotide phosphate - reduced | cytosol | 1.1.1.94 | CN19_RS12785 | -
G3PO: glycerol 3 phosphate oxidase | Glycerol 3-phosphate + O2 → Dihydroxyacetone phosphate + Hydrogen peroxide | cytosol | 1.1.3.21 | CN19_RS13210 | -
APAT: apolipoprotein N acyl transferase | Acetyl-CoA + Water + 2,3,4,5-Tetrahydrodipicolinate ⇌ N Acetyl L 2 amino 6 oxopimelate + Coenzyme A | cytosol | 2.3.1.- | 760858.3.22.peg | -
DAGK120: diacylglycerol kinase (n-C12:0) | 1,2-Diacyl-sn-glycerol (didodecanoyl, n-C12:0) + ATP → ADP + proton + 1,2-didodecanoyl-sn-glycerol 3-phosphate | cytosol | 2.7.1.107 | CN19_RS07400 | -
DAGK140: diacylglycerol kinase (n-C14:0) | 1,2-Diacyl-sn-glycerol (ditetradecanoyl, n-C14:0) + ATP → ADP + proton + 1,2-ditetradecanoyl-sn-glycerol 3-phosphate | cytosol | 2.7.1.107 | CN19_RS07400 | -
DAGK141: diacylglycerol kinase (n-C14:1) | 1,2-Diacyl-sn-glycerol (ditetradec-7-enoyl, n-C14:1) + ATP → ADP + proton + 1,2-ditetradec-7-enoyl-sn-glycerol 3-phosphate | cytosol | 2.7.1.107 | CN19_RS07400 | -
DAGK160: diacylglycerol kinase (n-C16:0) | 1,2-Diacyl-sn-glycerol (dihexadecanoyl, n-C16:0) + ATP → ADP + proton + 1,2-dihexadecanoyl-sn-glycerol 3-phosphate | cytosol | 2.7.1.107 | CN19_RS07400 | -
DAGK161: diacylglycerol kinase (n-C16:1) | 1,2-Diacyl-sn-glycerol (dihexadec-9-enoyl, n-C16:1) + ATP → ADP + proton + 1,2-dihexadec-9-enoyl-sn-glycerol 3-phosphate | cytosol | 2.7.1.107 | CN19_RS07400 | -
DAGK181: diacylglycerol kinase (n-C18:1) | 1,2-Diacyl-sn-glycerol (dioctadec-11-enoyl, n-C18:1) + ATP → ADP + proton + 1,2-dioctadec-11-enoyl-sn-glycerol 3-phosphate | cytosol | 2.7.1.107 | CN19_RS07400 | -
GPDDA1: Glycerophosphodiester Phosphodiesterase (Glycerophosphocholine) | sn-Glycero-3-phosphocholine + Water → Choline + Glycerol 3-phosphate + proton | cytosol | 3.1.4.2, 3.1.4.46 | CN19_RS07520 or CN19_RS11120 | -
GPDDA2: Glycerophosphodiester phosphodiesterase (Glycerophosphoethanolamine) | sn-Glycero-3-phosphoethanolamine + Water → Ethanolamine + Glycerol 3-phosphate + proton | cytosol | 3.1.4.46 | CN19_RS11120 or CN19_RS07520 | -
GPDDA4: Glycerophosphodiester phosphodiesterase (Glycerophosphoglycerol) | Glycerophosphoglycerol + Water → Glycerol 3-phosphate + Glycerol + proton | cytosol | 3.1.4.46 | CN19_RS11120 or CN19_RS07520 | -
IAPDGK: anteisopentadecanoyl-Diacylglycerol kinase | 1,2-Dianteisopentadecanoyl-sn-glycerol + ATP → ADP + proton + 1,2-dianteisopentadecanoyl-sn-glycerol 3-phosphate (12-methyl-tetradecanoyl, anteiso-C15) | cytosol | 2.7.1.107 | CN19_RS07400 | -
IHXDGK: isohexadecanoyl-Diacylglycerol kinase | 1,2-Diisohexadecanoyl-sn-glycerol + ATP → ADP + proton + 1,2-diisohexadecanoyl-sn-glycerol 3-phosphate (14-methyl-pentadecanoyl, iso-C16) | cytosol | 2.7.1.107 | CN19_RS07400 | -
IPDGK: isopentadecanoyl-Diacylglycerol kinase | 1,2-Diisopentadecanoyl-sn-glycerol + ATP → ADP + proton + 1,2-diisopentadecanoyl-sn-glycerol 3-phosphate (13-methyl-tetradecanoyl, iso-C15) | cytosol | 2.7.1.107 | CN19_RS07400 | -
ITDGK: isotetradecanoyl-Diacylglycerol kinase | 1,2-Diisotetradecanoyl-sn-glycerol + ATP → ADP + proton + 1,2-diisotetradecanoyl-sn-glycerol 3-phosphate (12-methyl-tridecanoyl, iso-C14) | cytosol | 2.7.1.107 | CN19_RS07400 | -